One subsystem of filtered-Reactions.tbl (DriesClose/Validation-PaRMMoSaHN), a genome-scale metabolic model of an organism or community that the file does not name: 16 reactions and 3 genes.

1. cellobiose glucohydrolase, EC 3.2.1.21
   H2O + CELB -> 2 beta-D-Glucose  (cytosol)
   Genes: OCPOBL_15710 or OCPOBL_19785

2. cellobiose glucohydrolase, EC 3.2.1.21
   H2O + CELB -> 2 D-Glucose  (cytosol)
   Genes: OCPOBL_15710 or OCPOBL_19785

3. beta-glucosidase (methyl-alpha-D-glucoside), EC 3.2.1.21
   H2O + alpha-Methyl-D-glucoside <-> D-Glucose + Methanol  (cytosol)
   Genes: OCPOBL_15710 or OCPOBL_19785

4. beta-glucosidase, EC 3.2.1.21
   H2O + beta-Methylglucoside <-> D-Glucose + Methanol  (cytosol)
   Genes: OCPOBL_15710 or OCPOBL_19785

5. beta-D-Glucosyl-2-coumarinate glucohydrolase, EC 3.2.1.21
   H2O + beta-D-Glucosyl-2-coumarinate -> D-Glucose + 2-Coumarinate  (cytosol)
   Genes: OCPOBL_15710 or OCPOBL_19785

6. D-Glucoside glucohydrolase, EC 3.2.1.21
   H2O + D-Glucoside -> D-Glucose + ROH  (cytosol)
   Genes: OCPOBL_15710 or OCPOBL_19785

7. Cyanoglycoside glucohydrolase, EC 3.2.1.21
   H2O + Cyanoglycoside -> D-Glucose + Cyanohydrin  (cytosol)
   Genes: OCPOBL_15710 or OCPOBL_19785

8. cellobiose glucohydrolase, EC 3.2.1.21
   H2O + beta-Cellobiose -> 2 beta-D-Glucose  (cytosol)
   Genes: OCPOBL_15710 or OCPOBL_19785

9. cellobiose glucohydrolase, EC 3.2.1.21
   H2O + alpha-Cellobiose -> 2 ALPHA-D-GLUCOSE  (cytosol)
   Genes: OCPOBL_15710 or OCPOBL_19785

10. Cyanoglycoside glucohydrolase, EC 3.2.1.21
   H2O + Cyanoglycoside -> beta-D-Glucose + Cyanohydrin  (cytosol)
   Genes: OCPOBL_15710 or OCPOBL_19785

11. Cyanoglycoside glucohydrolase, EC 3.2.1.21
   H2O + Cyanoglycoside -> Cyanohydrin + ALPHA-D-GLUCOSE  (cytosol)
   Genes: OCPOBL_15710 or OCPOBL_19785

12. beta-D-Glucosyl-2-coumarinate glucohydrolase, EC 3.2.1.21
   H2O + beta-D-Glucosyl-2-coumarinate -> beta-D-Glucose + 2-Coumarinate  (cytosol)
   Genes: OCPOBL_15710 or OCPOBL_19785

13. beta-D-Glucosyl-2-coumarinate glucohydrolase, EC 3.2.1.21
   H2O + beta-D-Glucosyl-2-coumarinate -> 2-Coumarinate + ALPHA-D-GLUCOSE  (cytosol)
   Genes: OCPOBL_15710 or OCPOBL_19785

14. 1,4-beta-D-Glucan glucohydrolase, EC 3.2.1.21
   H2O + Cellulose -> beta-D-Glucose  (cytosol)
   Genes: OCPOBL_15710 or OCPOBL_19785

15. Exo-cellobiohydrolase, EC 3.2.1.91
   H2O + Cellotetraose -> 2 CELB  (extracellular space)
   Genes: OCPOBL_20655

16. Extracellular cellulose degradation, EC 3.2.1.21
   499 H2O + Cellulose-e0 -> 500 D-Glucose  (extracellular space)
   Genes: OCPOBL_15710 or OCPOBL_19785

Subsystem: cellulose degradation II (fungi)